One subsystem of bin_196 (David-Lee86/min-com-choc), a genome-scale metabolic model of an organism or community that the file does not name: 3 reactions and 8 genes.

1. RXN-18597
   ATP + D-erythronate => ADP + 4-phospho-D-erythronate + H+  (cytosol)
   Genes: (bin_196_contig53_2643_2945_-) or (bin_196_contig53_3349_3558_-) or (bin_196_contig47_1189_2217_-) or (bin_196_contig53_3144_3332_-) or (bin_196_contig47_903_1220_-)

2. RXN-18598
   4-phospho-D-erythronate + NAD+ => 3-dehydro-4-phospho-D-erythronate + NADH + H+  (cytosol)

3. RXN-18589
   3-dehydro-4-phospho-D-erythronate + H+ => glycerone phosphate + CO2  (cytosol)
   Genes: (bin_196_contig47_4066_4602_-) or (bin_196_contig90_5798_6085_+) or (bin_196_contig90_5557_5709_+)

Subsystem: D-erythronate degradation I